AGORA2 Streptococcus pneumoniae PCS125219: Tryptophan metabolism
Organism: Streptococcus pneumoniae PCS125219
8 reactions and 11 genes.

1. anthranilate synthase, EC 4.1.3.27
   chorismate + L-glutamine → anthranilate + L-glutamate + H+ + Pyruvate  (cytosol)
   Genes: 1159084.3.1019_2.peg or 1159084.3.1020_1.peg

2. anthranilate phosphoribosyltransferase, EC 2.4.2.18
   anthranilate + 5-Phospho-alpha-D-ribose 1-diphosphate → Diphosphate + N-(5-Phospho-D-ribosyl)anthranilate  (cytosol)
   Genes: 1159084.3.1018_5.peg

3. phosphoribosylanthranilate isomerase, EC 5.3.1.24
   N-(5-Phospho-D-ribosyl)anthranilate ⇌ 1-(2-Carboxyphenylamino)-1-deoxy-D-ribulose 5-phosphate  (cytosol)
   Genes: 1159084.3.1016_6.peg

4. indole-3-glycerol-phosphate synthase, EC 4.1.1.48
   1-(2-Carboxyphenylamino)-1-deoxy-D-ribulose 5-phosphate + H+ → C-(3-Indolyl)-glycerol 3-phosphate + CO2 + H2O  (cytosol)
   Genes: 1159084.3.1017_9.peg

5. tryptophan synthase (indoleglycerol phosphate), EC 4.2.1.20
   C-(3-Indolyl)-glycerol 3-phosphate + L-serine → Glyceraldehyde 3-phosphate + H2O + L-tryptophan  (cytosol)
   Genes: 1159084.3.1014_10.peg or 1159084.3.1015_11.peg

6. (1S,2R)-1-C-(indol-3-yl)glycerol 3-phosphate, EC 4.2.1.20
   C-(3-Indolyl)-glycerol 3-phosphate ⇌ Glyceraldehyde 3-phosphate + Indole  (cytosol)
   Genes: PCS125219_RS12740 and PCS125219_RS12745

7. tryptophan synthase (indole), EC 4.2.1.122, 4.2.1.20
   Indole + L-serine → H2O + L-tryptophan  (cytosol)
   Genes: PCS125219_RS12740 and PCS125219_RS12745

8. anthranilate synthase 2, EC 4.1.3.27
   chorismate + Ammonium → anthranilate + H2O + H+ + Pyruvate  (cytosol)
   Genes: PCS125219_RS12765 and PCS125219_RS12770

Genes: 1159084.3.1018_5.peg, 1159084.3.1019_2.peg, 1159084.3.1020_1.peg, PCS125219_RS12765, PCS125219_RS12770, 1159084.3.1017_9.peg, 1159084.3.1016_6.peg, 1159084.3.1014_10.peg, 1159084.3.1015_11.peg, PCS125219_RS12740, PCS125219_RS12745